One subsystem of SRR9220419.asm1 (Gibbons-Lab/2021_microbiome_course_data), a genome-scale metabolic model of an organism or community that the file does not name: 17 reactions and 14 genes.
The model file names no subsystems; reactions are grouped by the subsystem or pathway that their identifiers have in BiGG, VMH, KEGG or MetaCyc, so a group may be only a fragment of its pathway.

1. N-acetylglucosamine kinase, EC 2.7.1.59
   N-Acetyl-D-glucosamine + ATP -> N-Acetyl-D-glucosamine 6-phosphate + ADP + H+  (cytosol)
   Genes: k141_15_11 or k141_58_20
   Rhea 17417, 17418; KEGG R01201; MetaNetX MNXR95249

2. L-alanyl-gamma-L-glutamate peptidase, EC 3.4.13.18
   L-alanine-L-glutamate + H2O -> L-Alanine + L-Glutamate  (cytosol)
   Genes: k141_35_167
   Rhea 29335, 29336; MetaNetX MNXR101011

3. Murein D,D-endopeptidase (murein5px4p) (periplasm)
   H2O + Two disacharide linked murein units, pentapeptide crosslinked tetrapeptide (A2pm->D-ala) (middle of chain) -> Two linked disacharide pentapeptide and tetrapeptide murein units (uncrosslinked, middle of chain)  (periplasm)
   Genes: k141_36_19
   MetaNetX MNXR101436

4. Murein D,D-endopeptidase (murein4px4px4p) (periplasm)
   H2O + Three disacharide linked murein units (tetrapeptide crosslinked tetrapeptide (A2pm->D-ala) & tetrapeptide corsslinked tetrapeptide (A2pm->D-ala)) (middle of chain) -> Three disacharide linked murein units (tetrapeptide crosslinked tetrapeptide (A2pm->D-ala), one uncrosslinked tetrapaptide) (middle of chain)  (periplasm)
   Genes: k141_36_19
   MetaNetX MNXR143211

5. Murein lytic transglycosylase (murein4px4p4p) (periplasm)
   Three disacharide linked murein units (tetrapeptide crosslinked tetrapeptide (A2pm->D-ala), one uncrosslinked tetrapaptide) (middle of chain) -> N-Acetyl-D-glucosamine(anhydrous)N-Acetylmuramyl-tetrapeptide + Two disacharide linked murein units, tetrapeptide corsslinked tetrapeptide (A2pm->D-ala) (middle of chain)  (periplasm)
   Genes: k141_58_3
   MetaNetX MNXR143248

6. N-Acetyl-D-glucosamine(anhydrous)N-Acetylmuramyl-tetrapeptide amidase (periplasm)
   N-Acetyl-D-glucosamine(anhydrous)N-Acetylmuramyl-tetrapeptide + H2O -> L-alanine-D-glutamate-meso-2,6-diaminoheptanedioate-D-alanine + N-Acetyl-D-glucosamine(anhydrous)N-Acetylmuramic acid  (periplasm)
   Genes: k141_61_32
   MetaNetX MNXR95546

7. Tetrapeptide (LalaDgluMdapDala) transport via ABC system (periplasm)
   L-alanine-D-glutamate-meso-2,6-diaminoheptanedioate-D-alanine [periplasm] + ATP [cytosol] + H2O [cytosol] -> L-alanine-D-glutamate-meso-2,6-diaminoheptanedioate-D-alanine [cytosol] + ADP [cytosol] + H+ [cytosol] + Phosphate [cytosol]
   Genes: k141_32_2 or k141_58_15 or (k141_58_30 and k141_58_31 and k141_58_32 and k141_58_33)
   MetaNetX MNXR95050

8. UDP-N-acetylmuramate:L-alanyl-gamma-D-glutamyl-meso-diaminopimelate-D-alanine ligase
   L-alanine-D-glutamate-meso-2,6-diaminoheptanedioate-D-alanine + ATP + UDP-N-acetylmuramate -> ADP + H+ + Phosphate + UDP-N-acetylmuramoyl-L-alanyl-D-gamma-glutamyl-meso-2,6-diaminopimelate-D-alanine  (cytosol)
   Genes: k141_35_151 or k141_63_17
   MetaNetX MNXR143441

9. UDP-N-acetylmuramoyl-L-alanyl-D-gamma-glutamyl-meso-2,6-diaminopimelate-D-alanine L,D-carboxypeptidase
   H2O + UDP-N-acetylmuramoyl-L-alanyl-D-gamma-glutamyl-meso-2,6-diaminopimelate-D-alanine -> D-Alanine + UDP-N-acetylmuramoyl-L-alanyl-D-gamma-glutamyl-meso-2,6-diaminopimelate  (cytosol)
   MetaNetX MNXR105116

10. Murein D,D-endopeptidase (murein4px4p) (periplasm)
   H2O + Two disacharide linked murein units, tetrapeptide corsslinked tetrapeptide (A2pm->D-ala) (middle of chain) -> Two linked disacharide tetrapeptide murein units (uncrosslinked, middle of chain)  (periplasm)
   Genes: k141_36_19
   MetaNetX MNXR143210

11. Murein lytic transglycosylase (murein4p4p) (periplasm)
   Two linked disacharide tetrapeptide murein units (uncrosslinked, middle of chain) -> 2 N-Acetyl-D-glucosamine(anhydrous)N-Acetylmuramyl-tetrapeptide  (periplasm)
   Genes: k141_58_3
   MetaNetX MNXR143245

12. Murein L,D-endopeptidase (murein5px3p) (periplasm)
   H2O + Two disacharide linked murein units, pentapeptide corsslinked tripeptide (A2pm->A2pm) (middle of chain) -> Two linked disacharide pentapeptide and tripeptide murein units (uncrosslinked, middle of chain)  (periplasm)
   MetaNetX MNXR143243

13. Murein lytic transglycosylase (murein4p3p) (periplasm)
   Two linked disacharide tetrapeptide and tripeptide murein units (uncrosslinked, middle of chain) -> N-Acetyl-D-glucosamine(anhydrous)N-Acetylmuramyl-tripeptide + N-Acetyl-D-glucosamine(anhydrous)N-Acetylmuramyl-tetrapeptide  (periplasm)
   Genes: k141_58_3
   MetaNetX MNXR143246

14. N-Acetyl-D-glucosamine(anhydrous)N-Acetylmuramyl-tripeptide amidase (periplasm)
   N-Acetyl-D-glucosamine(anhydrous)N-Acetylmuramyl-tripeptide + H2O -> L-alanine-D-glutamate-meso-2,6-diaminoheptanedioate + N-Acetyl-D-glucosamine(anhydrous)N-Acetylmuramic acid  (periplasm)
   Genes: k141_61_32
   MetaNetX MNXR95543

15. Tripeptide (LalaDgluMdap) transport via ABC system (periplasm)
   L-alanine-D-glutamate-meso-2,6-diaminoheptanedioate [periplasm] + ATP [cytosol] + H2O [cytosol] -> L-alanine-D-glutamate-meso-2,6-diaminoheptanedioate [cytosol] + ADP [cytosol] + H+ [cytosol] + Phosphate [cytosol]
   Genes: k141_32_2 or k141_58_15 or (k141_58_30 and k141_58_31 and k141_58_32 and k141_58_33)
   MetaNetX MNXR94970

16. UDP-N-acetylmuramate:L-alanyl-gamma-D-glutamyl-meso-diaminopimelate ligase
   L-alanine-D-glutamate-meso-2,6-diaminoheptanedioate + ATP + UDP-N-acetylmuramate -> ADP + H+ + Phosphate + UDP-N-acetylmuramoyl-L-alanyl-D-gamma-glutamyl-meso-2,6-diaminopimelate  (cytosol)
   Genes: k141_35_151 or k141_63_17
   MetaNetX MNXR143440

17. Murein lytic transglycosylase (murein3p3p) (periplasm)
   Two linked disacharide tripeptide murein units (uncrosslinked, middle of chain) -> 2 N-Acetyl-D-glucosamine(anhydrous)N-Acetylmuramyl-tripeptide  (periplasm)
   Genes: k141_58_3
   MetaNetX MNXR143247

Subsystem: Murein Recycling